JX_bin_10_pep (JianfengLiu1/Biohydrogen_GEMs_iMeta): Xylan Metabolism
Organism: an organism or community that the file does not name
5 reactions and 3 genes.
The model file names no subsystems; reactions are grouped by the subsystem or pathway that their identifiers have in BiGG, VMH, KEGG or MetaCyc, so a group may be only a fragment of its pathway.

- H2O + Xylan (4 backbone units, 1 glcur side chain) <-> D-Glucuronate + Xylotetraose in the cytosol. Alpha-glucuronidase, de-branching xylan, no gene assigned. MetaNetX MNXR100232.
- 3 H2O + Xylotetraose <-> 4 D-Xylose in the cytosol. Exo-xylosidase, encoded by JX_bin_10_GM000277 or JX_bin_10_GM000485. MetaNetX MNXR105258.
- 2 H2O + Xylotriose <-> 3 D-Xylose in the cytosol. Exo-xylosidase, encoded by JX_bin_10_GM000277 or JX_bin_10_GM000485. MetaNetX MNXR105259.
- H2O + Xylobiose <-> 2 D-Xylose in the cytosol. Exo-xylosidase, encoded by JX_bin_10_GM000277 or JX_bin_10_GM000485. MetaNetX MNXR105260.
- H2O + Xylan (8 backbone units, 2 glcur side chain) -> 2 Xylan (4 backbone units, 1 glcur side chain) in the extracellular space. Xylanase (endo-acting) (extracellular), encoded by JX_bin_10_GM000731. MetaNetX MNXR105269.